C5-Branched dibasic acid metabolism in Puniceispirillum marinum (strain IMCC1322)
Subsystem of Path2Models BMID000000140445, a genome-scale metabolic model of Puniceispirillum marinum (strain IMCC1322). It holds 6 reactions and 21 genes.
The model assigns no subsystems; reactions are grouped by the KEGG pathway of their KEGG reaction, so a group may be only a fragment of its pathway. Arrows are two-way because the pipeline did not curate directions.

1. R03898, EC 4.2.1.35
   H2O + citraconate(2-) <=> D-erythro-3-methylmalate(2-)  (intracellular)
   Genes: SAR116_1821 or SAR116_1822
   KEGG R03898

2. (2R,3S)-3-methylmalate:NAD+ oxidoreductase, EC 1.1.1.85, 1.1.1.n5
   NADH(2-) + CO(2) + 2-oxobutanoate <=> D-erythro-3-methylmalate(2-) + NAD(+)  (intracellular)
   Genes: SAR116_1739 or SAR116_1823
   KEGG R00994

3. (R)-2-Methylmalate hydro-lyase, EC 4.2.1.35
   H2O + citraconate(2-) <=> D-citramalate(2-)  (intracellular)
   Genes: SAR116_1821 or SAR116_1822
   KEGG R03896

4. pyruvate:pyruvate acetaldehydetransferase (decarboxylating), EC 2.2.1.6, 4.1.3.18
   H(+) + 2 pyruvate <=> CO(2) + 2-acetyllactate  (intracellular)
   Genes: SAR116_0072 or SAR116_0712 or SAR116_0713 or SAR116_0777 or SAR116_0997 or SAR116_2120 or MetaCyc_GI1I_280_MONOMER or MetaCyc_GI1I_72_MONOMER or MetaCyc_GI1I_726_MONOMER or MetaCyc_GI1I_727_MONOMER or MetaCyc_GI1I_791_MONOMER or MetaCyc_GI1I_1011_MONOMER or MetaCyc_GI1I_1617_MONOMER or MetaCyc_GI1I_2149_MONOMER
   KEGG R00006, R00226

5. 4-hydroxy-4-methyl-2-oxoglutarate pyruvate-lyase (pyruvate-forming), EC 4.1.3.17
   2 pyruvate <=> 4-hydroxy-4-methyl-2-oxoglutarate(2-)  (intracellular)
   Genes: SAR116_2161
   KEGG R00008

6. Itaconate:CoA ligase (ADP-forming), EC 6.2.1.5
   CoA + itaconate(2-) + ATP <=> itaconyl-CoA(5-) + ADP + phosphate  (intracellular)
   Genes: SAR116_1832 or SAR116_1833
   KEGG R02404